AGORA2 Salmonella enterica subsp enterica serovar Typhimurium str 4 74: Purine catabolism
Organism: Salmonella enterica subsp enterica serovar Typhimurium str 4 74
17 reactions and 24 genes.

1. 5aizc decarboxylase (5AIZCDC), EC 4.1.1.21
   5-amino-1-(5-phospho-D-ribosyl)imidazole-4-carboxylate + H+ → 5-amino-1-(5-phospho-D-ribosyl)imidazole + CO2  (cytosol)
   Genes: (AX02_RS06605 and AX02_RS06610) or AX02_RS06605 or AX02_RS06610

2. 5-Hydroxyisourate amidohydrolase (5HISAH)
   5-Hydroxyisourate + H2O ⇌ 5-Hydroxy-2-oxo-4-ureido-2,5-dihydro-1H-imidazole-5-carboxylate + H+  (cytosol)
   Genes: WP_000126580.1 or WP_000459930.1 or AX02_RS09825

3. Adenosine Deaminase (ADA), EC 3.5.4.4
   Adenosine + H2O + H+ → Inosine + Ammonium  (cytosol)
   Genes: WP_000565569.1 or AX02_RS11425

4. Purine-Nucleoside Phosphorylase (Inosine) (PUNP5), EC 2.4.2.1, 2.4.2.15
   Inosine + phosphate ⇌ Hypoxanthine + alpha-D-Ribose 1-phosphate  (cytosol)
   Genes: AX02_RS03610 or AX02_RS16920 or (WP_000224870.1 or WP_001119761.1)

5. Purine-Nucleoside Phosphorylase (Deoxyinosine) (PUNP6), EC 2.4.2.1, 2.4.2.4
   Deoxyinosine + phosphate ⇌ 2-Deoxy-D-ribose 1-phosphate + Hypoxanthine  (cytosol)
   Genes: AX02_RS03610 or AX02_RS16920 or (WP_000224870.1 or WP_001119761.1)

6. Purine-Nucleoside Phosphorylase (Deoxyadenosine) (PUNP2), EC 2.4.2.1
   2-deoxyadenosine + phosphate ⇌ 2-Deoxy-D-ribose 1-phosphate + Adenine  (cytosol)
   Genes: AX02_RS03610 or AX02_RS16920 or (WP_000224870.1 or WP_001119761.1)

7. Purine-Nucleoside Phosphorylase (Deoxyguanosine) (PUNP4), EC 2.4.2.1, 2.4.2.4
   Deoxyguanosine + phosphate ⇌ 2-Deoxy-D-ribose 1-phosphate + Guanine  (cytosol)
   Genes: AX02_RS03610 or AX02_RS16920 or (WP_001119761.1 or WP_000224870.1)

8. Guanine Deaminase (GUAD), EC 3.5.4.3
   Guanine + H2O + H+ → Ammonium + Xanthine  (cytosol)
   Genes: AX02_RS11425 or WP_000565569.1

9. Xanthine phosphoribosyltransferase, reversible (XPPTr), EC 2.4.2.22, 2.4.2.8
   Diphosphate + Xanthosine 5-phosphate ⇌ 5-Phospho-alpha-D-ribose 1-diphosphate + Xanthine  (cytosol)
   Genes: AX02_RS04665 or AX02_RS05475 or WP_001292018.1

10. Purine-Nucleoside Phosphorylase (Guanosine) (PUNP3), EC 2.4.2.1, 2.4.2.15
   Guanosine + phosphate ⇌ Guanine + alpha-D-Ribose 1-phosphate  (cytosol)
   Genes: AX02_RS03610 or AX02_RS16920 or (WP_001119761.1 or WP_000224870.1)

11. Purine nucleoside:orthophosphate ribosyltransferase (PNSDOPRT)
   Nebularine + phosphate ⇌ Purine + alpha-D-Ribose 1-phosphate  (cytosol)
   Genes: WP_000224870.1 or WP_001119761.1

12. adenosine hydrolase (ADNUC), EC 3.2.2.8
   Adenosine + H2O → Adenine + D-ribose  (cytosol)
   Genes: AX02_RS04030

13. allantoinase (ALLTN), EC 3.5.2.5
   Allantoin + H2O → allantoate + H+  (cytosol)
   Genes: AX02_RS06555

14. Allantoate amidinohydrolase (ALLTAH), EC 3.5.3.4
   allantoate + H2O ⇌ (-)-Ureidoglycolate + Urea  (cytosol)
   Genes: WP_000195682.1

15. ureidoglycolate dehydrogenase (URDGLYCD), EC 1.1.1.154
   NAD+ + (-)-Ureidoglycolate → H+ + NADH + Oxalureate  (cytosol)
   Genes: (WP_000703934.1 or WP_000104231.1 or AX02_RS06580) or (AX02_RS06580 or WP_000104231.1 or WP_000703934.1)

16. (S)-urdglyc[c]:nad[c]P+ oxidoreductase (URDGLYCR), EC 1.1.1.154
   NADP+ + (-)-Ureidoglycolate ⇌ H+ + NADPH + Oxalureate  (cytosol)
   Genes: (AX02_RS06580 or WP_000104231.1 or WP_000703934.1) or (WP_000703934.1 or AX02_RS06580 or WP_000104231.1)

17. 5-Nucleotidase (IMP) (NTD11), EC 3.1.3.5, 3.1.3.99
   H2O + IMP → Inosine + phosphate  (cytosol)
   Genes: AX02_RS03940 or AX02_RS06415 or WP_044815488.1 or AX02_RS01175